Transport, Golgi membrane in Yarrowia lipolytica CLIB122
Subsystem of blankName (SysBioChalmers/Yarrowia_Multifactor), a genome-scale metabolic model of Yarrowia lipolytica CLIB122. It holds 12 reactions.

1. H2O transport, cytoplasm-Golgi membrane (3662)
   H2O [cytoplasm] → H2O [Golgi membrane]

2. H2O transport, cytoplasm-Golgi membrane (reversible) (3662_REV)
   H2O [Golgi membrane] → H2O [cytoplasm]

3. phosphate transport, cytoplasm-Golgi membrane (3663)
   phosphate [cytoplasm] → phosphate [Golgi membrane]

4. phosphate transport, cytoplasm-Golgi membrane (reversible) (3663_REV)
   phosphate [Golgi membrane] → phosphate [cytoplasm]

5. carbon dioxide transport, cytoplasm-Golgi membrane (3665)
   CO2 [cytoplasm] → CO2 [Golgi membrane]

6. carbon dioxide transport, cytoplasm-Golgi membrane (reversible) (3665_REV)
   CO2 [Golgi membrane] → CO2 [cytoplasm]

7. ATP transport, cytoplasm-Golgi membrane (3666)
   ATP [cytoplasm] → ATP [Golgi membrane]

8. ATP transport, cytoplasm-Golgi membrane (reversible) (3666_REV)
   ATP [Golgi membrane] → ATP [cytoplasm]

9. ADP transport, cytoplasm-Golgi membrane (3667)
   ADP [cytoplasm] → ADP [Golgi membrane]

10. ADP transport, cytoplasm-Golgi membrane (reversible) (3667_REV)
   ADP [Golgi membrane] → ADP [cytoplasm]

11. H+ transport, cytoplasm-Golgi membrane (3664)
   H+_p+1 [cytoplasm] → H+_p+1 [Golgi membrane]

12. H+ transport, cytoplasm-Golgi membrane (reversible) (3664_REV)
   H+_p+1 [Golgi membrane] → H+_p+1 [cytoplasm]